Model Exported from COBRA Toolbox (ashi198/GSMM_internship): Purine catabolism
Organism: an organism or community that the file does not name
14 reactions and 19 genes.

- 5-Hydroxyisourate + Water ⇌ 5-Hydroxy-2-oxo-4-ureido-2,5-dihydro-1H-imidazole-5-carboxylate + proton in the cytoplasm. 5-Hydroxyisourate amidohydrolase, encoded by fig|6666666.1014822.peg.3494.
- Adenosine + Water + proton → Inosine + Ammonium in the cytoplasm. Adenosine Deaminase (EC 3.5.4.4), encoded by fig|6666666.1014822.peg.4036 or fig|6666666.1014822.peg.5151 or fig|6666666.1014822.peg.2286.
- Inosine + hydrogenphosphate ⇌ Hypoxanthine + alpha-D-Ribose 1-phosphate in the cytoplasm. Purine-Nucleoside Phosphorylase (Inosine) (EC 2.4.2.1, 2.4.2.15), encoded by fig|6666666.1014822.peg.3585 or fig|6666666.1014822.peg.2227.
- Deoxyinosine + hydrogenphosphate ⇌ 2-Deoxy-D-ribose 1-phosphate + Hypoxanthine in the cytoplasm. Purine-Nucleoside Phosphorylase (Deoxyinosine) (EC 2.4.2.1, 2.4.2.4), encoded by fig|6666666.1014822.peg.3585 or fig|6666666.1014822.peg.2227.
- 2-deoxyadenosine + hydrogenphosphate ⇌ 2-Deoxy-D-ribose 1-phosphate + Adenine in the cytoplasm. Purine-Nucleoside Phosphorylase (Deoxyadenosine) (EC 2.4.2.1), encoded by fig|6666666.1014822.peg.3585 or fig|6666666.1014822.peg.2227.
- Deoxyguanosine + hydrogenphosphate ⇌ 2-Deoxy-D-ribose 1-phosphate + Guanine in the cytoplasm. Purine-Nucleoside Phosphorylase (Deoxyguanosine) (EC 2.4.2.1, 2.4.2.4), encoded by fig|6666666.1014822.peg.2227 or fig|6666666.1014822.peg.3585.
- Guanine + Water + proton → Ammonium + Xanthine in the cytoplasm. Guanine Deaminase (EC 3.5.4.3), encoded by fig|6666666.1014822.peg.3652 or fig|6666666.1014822.peg.3670 or fig|6666666.1014822.peg.4036 or fig|6666666.1014822.peg.5151 or fig|6666666.1014822.peg.2286.
- Diphosphate + Xanthosine 5-phosphate ⇌ 5-Phospho-alpha-D-ribose 1-diphosphate + Xanthine in the cytoplasm. Xanthine phosphoribosyltransferase, reversible, encoded by fig|6666666.1014822.peg.2148 or fig|6666666.1014822.peg.2292.
- Water + Nicotinamide adenine dinucleotide + Xanthine → proton + Nicotinamide adenine dinucleotide - reduced + Urate in the cytoplasm. Xanthine:NAD+ Oxidoreductase, encoded by (fig|6666666.1014822.peg.3650 and fig) or (6666666.1014822.peg.3649 and fig) or 6666666.1014822.peg.3649.
- Guanosine + hydrogenphosphate ⇌ Guanine + alpha-D-Ribose 1-phosphate in the cytoplasm. Purine-Nucleoside Phosphorylase (Guanosine) (EC 2.4.2.1, 2.4.2.15), encoded by fig|6666666.1014822.peg.3585 or fig|6666666.1014822.peg.2227.
- allantoate + Water ⇌ (-)-Ureidoglycolate + Urea in the cytoplasm. Allantoate amidinohydrolase, encoded by fig|6666666.1014822.peg.3664.
- Water + Ureidoglycine ⇌ Ammonium + (-)-Ureidoglycolate in the cytoplasm. Ureidoglycine aminohydrolase, encoded by fig|6666666.1014822.peg.765.
- Water + IMP → Inosine + hydrogenphosphate in the cytoplasm. 5-Nucleotidase (IMP) (EC 3.1.3.5, 3.1.3.99), encoded by fig|6666666.1014822.peg.4242 or fig|6666666.1014822.peg.790 or fig|6666666.1014822.peg.1794 or fig|6666666.1014822.peg.921.
- 5-Ureido-4-imidazole carboxylate + Water + 2 proton ⇌ 4-Amino-5-imidazolecarboxylic acid + Carbon dioxide + Ammonium in the cytoplasm. 5-Ureido-4-imidazole carboxylate hydrolase, encoded by fig|6666666.1014822.peg.765.